Taurine and hypotaurine metabolism in Prochlorococcus marinus (strain MIT 9211)
Subsystem of Path2Models BMID000000140380, a genome-scale metabolic model of Prochlorococcus marinus (strain MIT 9211). It holds 2 reactions and 2 genes.
The model assigns no subsystems; reactions are grouped by the KEGG pathway of their KEGG reaction, so a group may be only a fragment of its pathway. Arrows are two-way because the pipeline did not curate directions.

1. L-glutamate:NAD+ oxidoreductase (deaminating) (MNXR32818_i), EC 1.4.1.2, 1.4.1.3, 1.4.1.4
   H2O + NAD(+) + L-glutamate <-> H(+) + NADH(2-) + NH4(+) + 2-oxoglutarate  (intracellular)
   Genes: P9211_07871

2. L-Alanine:NAD+ oxidoreductase (deaminating) (MNXR621_i), EC 1.4.1.1
   H2O + L-alanine zwitterion + NAD(+) <-> H(+) + NADH(2-) + NH4(+) + pyruvate  (intracellular)
   Genes: P9211_10251

Genes: P9211_07871, P9211_10251